One subsystem of pro_ana (SBRG/MetPath), a genome-scale metabolic model of Escherichia coli str. K-12 substr. MG1655: 22 reactions and 24 genes.

1. Alanyl-tRNA synthetase, EC 6.1.1.7
   L-Alanine + ATP + TRNA(Ala) → L-Alanyl-tRNA(Ala) + AMP + Diphosphate  (cytosol)
   Genes: alaS

2. Arginyl-tRNA synthetase, EC 6.1.1.19
   L-Arginine + ATP + TRNA(Arg) → AMP + L-Arginyl-tRNA(Arg) + Diphosphate  (cytosol)
   Genes: argS

3. Asparaginyl-tRNA synthetase, EC 6.1.1.22
   L-Asparagine + ATP + TRNA(Asn) → AMP + L-Asparaginyl-tRNA(Asn) + Diphosphate  (cytosol)
   Genes: asnS

4. Aspartyl-tRNA synthetase, EC 6.1.1.12, 6.1.1.23
   L-Aspartate + ATP + TRNA(Asp) → AMP + L-Aspartyl-tRNA(Asp) + Diphosphate  (cytosol)
   Genes: aspS

5. Cysteinyl-tRNA synthetase, EC 6.1.1.15, 6.1.1.16
   ATP + L-Cysteine + TRNA(Cys) → AMP + L-Cysteinyl-tRNA(Cys) + Diphosphate  (cytosol)
   Genes: cysS

6. Glutaminyl-tRNA synthetase, EC 6.1.1.18
   ATP + L-Glutamine + TRNA(Gln) → AMP + L-Glutaminyl-tRNA(Gln) + Diphosphate  (cytosol)
   Genes: glnS

7. Glycyl-tRNA synthetase, EC 6.1.1.14
   ATP + Glycine + TRNA(Gly) → AMP + Glycyl-tRNA(Gly) + Diphosphate  (cytosol)
   Genes: glyS and glyQ

8. Histidyl-tRNA synthetase, EC 6.1.1.21
   ATP + L-Histidine + TRNA(His) → AMP + L-Histidyl-tRNA(His) + Diphosphate  (cytosol)
   Genes: hisS

9. Isoleucyl-tRNA synthetase, EC 6.1.1.5
   ATP + L-Isoleucine + TRNA(Ile) → AMP + L-Isoleucyl-tRNA(Ile) + Diphosphate  (cytosol)
   Genes: ileS

10. Leucyl-tRNA synthetase, EC 6.1.1.4
   ATP + L-Leucine + TRNA(Leu) → AMP + L-Leucyl-tRNA(Leu) + Diphosphate  (cytosol)
   Genes: leuS

11. Lysyl-tRNA synthetase, EC 6.1.1.6
   ATP + L-Lysine + TRNA(Lys) → AMP + L-Lysine-tRNA (Lys) + Diphosphate  (cytosol)
   Genes: lysU or lysS

12. Methionyl-tRNA synthetase, EC 6.1.1.10
   ATP + L-Methionine + TRNA(Met) → AMP + L-Methionyl-tRNA (Met) + Diphosphate  (cytosol)
   Genes: metG

13. Methionyl-tRNA formyltransferase, EC 2.1.2.9
   10-Formyltetrahydrofolate + L-Methionyl-tRNA (Met) → N-Formylmethionyl-tRNA + H+ + 5,6,7,8-Tetrahydrofolate  (cytosol)
   Genes: fmt

14. Phenylalanyl-tRNA synthetase, EC 6.1.1.20
   ATP + L-Phenylalanine + TRNA(Phe) → AMP + L-Phenylalanyl-tRNA(Phe) + Diphosphate  (cytosol)
   Genes: pheT and pheS

15. Prolyl-tRNA synthetase, EC 6.1.1.15
   ATP + L-Proline + TRNA(Pro) → AMP + Diphosphate + L-Prolyl-tRNA(Pro)  (cytosol)
   Genes: proS

16. Seryl-tRNA synthetase, EC 6.1.1.11
   ATP + L-Serine + TRNA(Ser) → AMP + Diphosphate + L-Seryl-tRNA(Ser)  (cytosol)
   Genes: serS

17. Seryl-tRNA synthetase (selenocystein), EC 6.1.1.11
   ATP + L-Serine + TRNA(SeCys) → AMP + Diphosphate + L-Seryl-tRNA(Sec)  (cytosol)
   Genes: serS

18. Selenocysteine synthase, EC 2.9.1.1
   Selenophosphate + L-Seryl-tRNA(Sec) → H+ + Phosphate + L-Selenocysteinyl-tRNA(Sec)  (cytosol)
   Genes: selA

19. Threonyl-tRNA synthetase, EC 6.1.1.3
   ATP + L-Threonine + TRNA(Thr) → AMP + Diphosphate + L-Threonyl-tRNA(Thr)  (cytosol)
   Genes: thrS

20. Tryptophanyl-tRNA synthetase, EC 6.1.1.2
   ATP + TRNA(Trp) + L-Tryptophan → AMP + Diphosphate + L-Tryptophanyl-tRNA(Trp)  (cytosol)
   Genes: trpS

21. Tyrosyl-tRNA synthetase, EC 6.1.1.1
   ATP + TRNA(Tyr) + L-Tyrosine → AMP + Diphosphate + L-Tyrosyl-tRNA(Tyr)  (cytosol)
   Genes: tyrS

22. Valyl-tRNA synthetase, EC 6.1.1.9
   ATP + TRNA(Val) + L-Valine → AMP + Diphosphate + L-Valyl-tRNA(Val)  (cytosol)
   Genes: valS

Subsystem: tRNA Charging